Reactions with no subsystem in Lactobacillus acetotolerans (part 1 of 2)
Subsystem of Lactobacillus acetotolerans strain UBA5511 (Tjmoutinho/Lactobacillus), a genome-scale metabolic model of Lactobacillus acetotolerans. It holds 228 reactions and 167 genes.

reaction | equation | compartment | EC | gene rule | PMID
N-Acyl-L-aspartate amidohydrolase | H2O + N-Acyl-L-aspartate ⇌ L-Aspartate + Carboxylic acid | cytosol | 3.5.1.15 | 1600_._23_._peg_._1361 or 1600_._23_._peg_._865 | -
aminopeptidase | H2O + gly-asp-L ⇌ Glycine + L-Aspartate | cytosol | 3.4.13.18 | 1600_._23_._peg_._179 | -
Gly-Phe aminopeptidase | H2O + Gly-Phe ⇌ Glycine + L-Phenylalanine | cytosol | 3.4.11.2 | 1600_._23_._peg_._179 | -
aminopeptidase | H2O + L-alanylglycine ⇌ Glycine + L-Alanine | cytosol | 3.4.13.18 | 1600_._23_._peg_._179 | -
Gly-Try aminopeptidase | H2O + Gly-Tyr ⇌ Glycine + L-Tyrosine | cytosol | 3.4.11.2 | 1600_._23_._peg_._179 | -
aminopeptidase | H2O + Gly-Gln ⇌ Glycine + L-Glutamine | cytosol | 3.4.13.18 | 1600_._23_._peg_._179 | -
Gly-Cys aminopeptidase | H2O + Gly-Cys ⇌ Glycine + L-Cysteine | cytosol | 3.4.11.2 | 1600_._23_._peg_._179 | -
methionyl aminopeptidase | H2O + gly-glu-L ⇌ L-Glutamate + Glycine | cytosol | - | 1600_._23_._peg_._179 | -
10-Formyltetrahydrofolate:L-glutamate ligase (ADP-forming) | ATP + L-Glutamate + 10-Formyltetrahydrofolate → ADP + Phosphate + H+ + 10-Formyl-THF-L-glutamate | cytosol | 6.3.2.12, 6.3.2.17 | 1600_._23_._peg_._188 and 1600_._23_._peg_._188 | -
methionyl aminopeptidase | H2O + ala-L-glu-L ⇌ L-Glutamate + L-Alanine | cytosol | - | 1600_._23_._peg_._179 | -
4-Hydroxy-L-glutamate:2-oxoglutarate aminotransferase | 2-Oxoglutarate + 4-Hydroxy-L-glutamate ⇌ L-Glutamate + 4-Hydroxy-2-oxoglutarate | cytosol | 2.6.1.23 | 1600_._23_._peg_._740 | -
ATP:L-glutamate 1-phosphotransferase | ATP + L-Glutamate + H+ ⇌ ADP + L-Glutamyl 1-phosphate | cytosol | 2.7.2.13 | 1600_._23_._peg_._9 | -
GramPositiveBiomass auto biomass | 41.2914 ATP + 0.00793966 NAD + 0.00793966 NADP + 0.00793966 CoA + 0.00793966 FAD + 0.00793966 Pyridoxal phosphate + 0.00793966 S-Adenosyl-L-methionine + 0.261005 L-Glutamate + 0.00793966 Heme + 0.00793966 Mn2+ + 0.409331 Glycine + 0.00793966 Zn2+ + 0.267561 L-Alanine + 0.0424026 GTP + 0.323695 L-Lysine + 0.148326 L-Aspartate + 0.00793966 GSH + 0.00793966 Sulfate + 0.193398 L-Arginine + 0.0261242 CTP + 0.261005 L-Glutamine + 0.216753 L-Serine + 0.00793966 TPP + 0.00793966 Cu2+ + 0.113498 L-Methionine + 0.0282247 UTP + 0.00793966 Ca2+ + 0.0544956 L-Tryptophan + 0.176189 L-Phenylalanine + 41.257 H+ + 0.11104 L-Tyrosine + 0.056954 L-Cysteine + 0.00793966 Tetrahydrofolate + 0.00793966 Cl- + 0.34746 L-Leucine + 0.0171746 dATP + 0.00793966 Putrescine + 0.0819482 L-Histidine + 0.161028 L-Proline + 0.148326 L-Asparagine + 0.00793966 Co2+ + 0.307716 L-Valine + 0.186842 L-Threonine + 0.00793966 Calomide + 0.00793966 10-Formyltetrahydrofolate + 0.00793966 K+ + 0.00793966 Riboflavin + 0.00970269 dGTP + 0.00793966 Mg + 0.00793966 Spermidine + 0.270429 L-Isoleucine + 0.00793966 5-Methyltetrahydrofolate + 0.00970269 dCTP + 0.0171746 TTP + 0.00793966 Siroheme + 0.00180606 Bactoprenyl diphosphate + 0.00793966 Fe2+ + 0.00793966 fe3 + 0.00180606 tcam + 0.00793966 ACP + 0.00793966 2-Demethylmenaquinone 8 + 0.00793966 Menaquinone 8 + 0.00858713 phosphatidylethanolamine dioctadecanoyl + 0.00858713 Phosphatidylglycerol dioctadecanoyl + 0.00793966 Ubiquinone-8 + 0.00180606 Peptidoglycan polymer (n subunits) + 0.00180606 glycerol teichoic acid (n=45), linked, unsubstituted + 0.00180606 glycerol teichoic acid (n=45), linked, D-ala substituted + 0.00180606 glycerol teichoic acid (n=45), linked, glucose substituted + 0.00858713 Diisoheptadecanoylphosphatidylethanolamine + 0.00858713 Dianteisoheptadecanoylphosphatidylethanolamine + 0.00858713 Diisoheptadecanoylphosphatidylglycerol + 0.00858713 Dianteisoheptadecanoylphosphatidylglycerol + 0.00180606 Stearoyllipoteichoic acid (n=24), linked, unsubstituted + 0.00180606 Isoheptadecanoyllipoteichoic acid (n=24), linked, unsubstituted + 0.00180606 Anteisoheptadecanoyllipoteichoic acid (n=24), linked, unsubstituted + 0.00180606 Stearoyllipoteichoic acid (n=24), linked, glucose substituted + 0.00180606 Isoheptadecanoyllipoteichoic acid (n=24), linked, glucose substituted + 0.00180606 Anteisoheptadecanoyllipoteichoic acid (n=24), linked, glucose substituted + 0.00180606 Stearoyllipoteichoic acid (n=24), linked, N-acetyl-D-glucosamine + 0.00180606 Isoheptadecanoyllipoteichoic acid (n=24), linked, N-acetyl-D-glucosamine + 0.00180606 Anteisoheptadecanoyllipoteichoic acid (n=24), linked, N-acetyl-D-glucosamine + 0.00180606 Stearoyllipoteichoic acid (n=24), linked, D-alanine substituted + 0.00180606 Isoheptadecanoyllipoteichoic acid (n=24), linked, D-alanine substituted + 0.00180606 Anteisoheptadecanoyllipoteichoic acid (n=24), linked, D-alanine substituted + 0.00858713 Stearoylcardiolipin (B. subtilis) + 0.00858713 Isoheptadecanoylcardiolipin (B. subtilis) + 0.00858713 Anteisoheptadecanoylcardiolipin (B. subtilis) + Protein biosynthesis + DNA replication + RNA transcription → 45.354 H2O + 41.257 ADP + 41.2491 Phosphate + 0.184901 PPi + 0.00793966 Dimethylbenzimidazole + 0.00793966 Cobinamide + Biomass + 0.00793966 apo-ACP + 0.00722423 Peptidoglycan polymer (n-1 subunits) | cytosol | - | - | -
Peptidoglycan subunit synthesis | Undecaprenyl-diphospho-N-acetylmuramoyl--N-acetylglucosamine-L-ala-D-glu-meso-2-6-diaminopimeloyl-D-ala-D-ala + Peptidoglycan polymer (n-1 subunits) ⇌ Bactoprenyl diphosphate + Peptidoglycan polymer (n subunits) | cytosol | - | 1600_._23_._peg_._1250 or 1600_._23_._peg_._1316 | -
Teichoic acid (D-alanine substituted) export | Prenol-45n teichoic acid-alanine substituted + Peptidoglycan polymer (n-1 subunits) → H+ + Undecaprenylphosphate + glycerol teichoic acid (n=45), linked, D-ala substituted | cytosol | 3.6.3.40 | - | -
Teichoic acid (unsubstituted) export | Prenol-45n teichoic acid + Peptidoglycan polymer (n-1 subunits) → H+ + Undecaprenylphosphate + glycerol teichoic acid (n=45), linked, unsubstituted | cytosol | 3.6.3.40 | - | -
Teichoic acid (glucose substituted) export | Prenol-45n teichoic acid-glucose substituted + Peptidoglycan polymer (n-1 subunits) → H+ + Undecaprenylphosphate + glycerol teichoic acid (n=45), linked, glucose substituted | cytosol | 3.6.3.40 | - | -
methionyl aminopeptidase | H2O + ala-L-Thr-L ⇌ L-Alanine + L-Threonine | cytosol | - | 1600_._23_._peg_._179 | -
aminopeptidase | H2O + Ala-Gln ⇌ L-Alanine + L-Glutamine | cytosol | 3.4.13.18 | 1600_._23_._peg_._179 | -
aminopeptidase | H2O + ala-L-asp-L ⇌ L-Alanine + L-Aspartate | cytosol | 3.4.13.18 | 1600_._23_._peg_._179 | -
aminopeptidase | H2O + Ala-His ⇌ L-Alanine + L-Histidine | cytosol | 3.4.13.18 | 1600_._23_._peg_._179 | -
methionyl aminopeptidase | H2O + H+ + met-L-ala-L ⇌ L-Alanine + L-Methionine | cytosol | - | 1600_._23_._peg_._179 | -
aminopeptidase | H2O + Gly-Met ⇌ Glycine + L-Methionine | cytosol | 3.4.13.18 | 1600_._23_._peg_._179 | -
Gly-Leu aminopeptidase | H2O + Gly-Leu ⇌ Glycine + L-Leucine | cytosol | 3.4.11.2 | 1600_._23_._peg_._179 | -
Glycodeoxycholate amidohydrolase | H2O + Glycodeoxycholate ⇌ Glycine + Deoxycholate | cytosol | 3.5.1.24 | 1600_._23_._peg_._1116 | -
methionyl aminopeptidase | H2O + gly-asn-L ⇌ Glycine + L-Asparagine | cytosol | - | 1600_._23_._peg_._179 | -
Taurodeoxycholate amidohydrolase | H2O + Taurodeoxycholate ⇌ Taurine + Deoxycholate | cytosol | 3.5.1.24 | 1600_._23_._peg_._1116 | -
thiazole phosphate synthesis | ATP + L-Tyrosine + L-Cysteine + 1-deoxy-D-xylulose5-phosphate → H2O + CO2 + PPi + AMP + L-Alanine + 2 H+ + 4-Methyl-5--2-phosphoethyl-thiazole + 4-Hydroxy-benzylalcohol | cytosol | - | 1600_._23_._peg_._215 | -
O-Acylcarnitine acylhydrolase | H2O + O-Acylcarnitine ⇌ Carboxylic acid + H+ + Carnitine | cytosol | 3.1.1.28 | 1600_._23_._peg_._407 | -
isohexadecanoyl-lipoteichoic acid synthesis (n=24), linked, unsubstituted | 24 CDPglycerol + Diglucosyl-1,2 diisohexadecanoylglycerol ⇌ 24 CMP + 24 H+ + Isohexadecanoyllipoteichoic acid (n=24), linked, unsubstituted | cytosol | 2.7.8.12 | 1600_._23_._peg_._1120 | -
isohexadecanoyl-lipoteichoic acid synthesis (n=24), unlinked, D-alanine substituted | 24 ATP + 24 D-Alanine + Isohexadecanoyllipoteichoic acid (n=24), linked, unsubstituted → 24 PPi + 24 AMP + 48 H+ + Isohexadecanoyllipoteichoic acid (n=24), linked, D-alanine substituted | cytosol | - | 1600_._23_._peg_._785 | -
[Acyl-carrier-protein] acetyltransferase | CoA + Myristoyl-ACP ⇌ Myristoyl-CoA + ACP | cytosol | - | 1600_._23_._peg_._1154 | -
stearyl-ACP:[acyl-carrier-protein] transferase | CoA + H+ + Octodecanoyl-ACP ⇌ strcoa + ACP | cytosol | 2.3.1.3 | 1600_._23_._peg_._1154 | -
13-methyl-tetra-decanoyl-ACP:[acyl-carrier-protein] transferase | CoA + 2 H+ + 13-methyl-tetra-decanoyl-ACP ⇌ fa3coa + ACP | cytosol | 2.3.1.0 | 1600_._23_._peg_._1154 | -
2-methylbutanoyl-CoA:[acyl-carrier-protein] transferase | 2-Methylbutyryl-CoA + ACP ⇌ CoA + H+ + 2-methylbutyryl-ACP | cytosol | 2.3.1.0 | 1600_._23_._peg_._1154 | -
4-methyl-3-oxo-hexanoyl-ACP:malonyl-[acyl-carrier-protein] C-acyltransferase (decarboxylating) | Malonyl-acyl-carrierprotein- + 2-methylbutyryl-ACP → CO2 + ACP + 4-methyl-3-oxo-hexanoyl-ACP | cytosol | 2.3.1.0 | 1600_._23_._peg_._1152 and 1600_._23_._peg_._1156 | -
2-methylpropionyl-CoA:[acyl-carrier-protein] transferase | Isobutyryl-CoA + ACP ⇌ CoA + H+ + isobutyryl-ACP | cytosol | 2.3.1.0 | 1600_._23_._peg_._1154 | -
2-methylpropionyl-ACP:malonyl-[acyl-carrier-protein] C-acyltransferase (decarboxylating) | Malonyl-acyl-carrierprotein- + isobutyryl-ACP → CO2 + ACP + 4-methyl-3-oxo-pentanoyl-ACP | cytosol | 2.3.1.0 | 1600_._23_._peg_._1152 and 1600_._23_._peg_._1156 | -
14-methyl-hexa-decanoyl-ACP:[acyl-carrier-protein] transferase | CoA + 2 H+ + 14-methyl-hexa-decanoyl-ACP ⇌ fa12coa + ACP | cytosol | 2.3.1.0 | 1600_._23_._peg_._1154 | -
anteisoheptadecanoyl-1-acylglycerol-3-phosphate O-acyltransferase | fa12coa + 1-anteisoheptadecanoyl-sn-glycerol 3-phosphate → CoA + H+ + 1,2-dianteisoheptadecanoyl-sn-glycerol 3-phosphate | cytosol | 2.3.1.51 | - | -
anteisoheptadecanoyl-phosphatidate cytidylyltransferase | CTP + 1,2-dianteisoheptadecanoyl-sn-glycerol 3-phosphate ⇌ PPi + H+ + CDP-1,2-dianteisoheptadecanoylglycerol | cytosol | 2.7.7.41 | 1600_._23_._peg_._586 | -
anteisoheptadecanoyl-CDPdiacylglycerol-serine O-phosphatidyltransferase | L-Serine + CDP-1,2-dianteisoheptadecanoylglycerol → CMP + 2 H+ + Dianteisoheptadecanoylphosphatidylserine | cytosol | 2.7.8.8 | - | -
anteisoheptadecanoyl-phosphatidylserine decarboxylase | 2 H+ + Dianteisoheptadecanoylphosphatidylserine → CO2 + Dianteisoheptadecanoylphosphatidylethanolamine | cytosol | 4.1.1.65 | - | -
anteisoheptadecanoyl-CDPdiacylglycerol:sn-glycerol-3-phosphate 3-phosphatidyltransferase | Glycerol-3-phosphate + CDP-1,2-dianteisoheptadecanoylglycerol → CMP + Dianteisoheptadecanoylphosphatidylglycerophosphate | cytosol | 2.7.8.5 | - | -
anteisoheptadecanoyl-Phosphatidylglycerophosphate phosphohydrolase | H2O + Dianteisoheptadecanoylphosphatidylglycerophosphate → Phosphate + H+ + Dianteisoheptadecanoylphosphatidylglycerol | cytosol | 3.1.3.27 | - | -
anteisoheptadecanoyl-cardiolipin synthase | 2 Dianteisoheptadecanoylphosphatidylglycerol → Glycerol + Anteisoheptadecanoylcardiolipin (B. subtilis) | cytosol | - | - | -
Glycerophosphodiester phosphodiesterase (Glycerophosphoglycerol) | H2O + Glycerophosphoglycerol ⇌ H+ + Glycerol-3-phosphate + Glycerol | cytosol | 3.1.4.46 | 1600_._23_._peg_._1197 or 1600_._23_._peg_._658 or 1600_._23_._peg_._743 | -
anteisoheptadecanoyl-glycerol-3-phosphate O-acyltransferase | Glycerol-3-phosphate + fa12coa → CoA + 1-anteisoheptadecanoyl-sn-glycerol 3-phosphate | cytosol | 2.3.1.15 | - | -
Lysophospholipase L2 (2-acylglycerophosphotidate, n-C18:0) | 2 H+ + Glycerol-3-phosphate + ocdca → H2O + 2-octadecanoyl-sn-glycerol 3-phosphate | cytosol | 3.1.1.5 | - | -
Phospholipase A1 (phosphatidate, n-C18:0) (periplasm) | H+ + ocdca + 2-octadecanoyl-sn-glycerol 3-phosphate → H2O + 1,2-dioctadecanoyl-sn-glycerol 3-phosphate | cytosol | 3.1.1.32 | - | -
CDP-diacylglycerol synthetase (n-C18:0) | CTP + 1,2-dioctadecanoyl-sn-glycerol 3-phosphate ⇌ PPi + H+ + CDP-1,2-dioctadecanoylglycerol | cytosol | 2.7.7.41 | 1600_._23_._peg_._586 | -
Phosphatidate phosphatase (n-C18:0) | H2O + 1,2-dioctadecanoyl-sn-glycerol 3-phosphate → Phosphate + H+ + 1,2-Diacyl-sn-glycerol dioctadecanoyl | cytosol | 3.1.3.4 | - | -
stearoyl-UDP-glucosyltransferase (monoglucosyl) | UDP-glucose + 1,2-Diacyl-sn-glycerol dioctadecanoyl → UDP + Monoglucosyl-1,2 distearoylglycerol | cytosol | - | - | -
stearoyl-UDP-glucosyltransferase (diglucosyl) | UDP-glucose + Monoglucosyl-1,2 distearoylglycerol → UDP + Diglucosyl-1,2 distearoylglycerol | cytosol | - | - | -
stearoyl-lipoteichoic acid synthesis (n=24), linked, unsubstituted | 24 CDPglycerol + Diglucosyl-1,2 distearoylglycerol ⇌ 24 CMP + 24 H+ + Stearoyllipoteichoic acid (n=24), linked, unsubstituted | cytosol | 2.7.8.12 | 1600_._23_._peg_._1120 | -
stearoyl-lipoteichoic acid synthesis (n=24), unlinked, D-alanine substituted | 24 ATP + 24 D-Alanine + Stearoyllipoteichoic acid (n=24), linked, unsubstituted → 24 PPi + 24 AMP + 48 H+ + Stearoyllipoteichoic acid (n=24), linked, D-alanine substituted | cytosol | - | 1600_._23_._peg_._785 | -
stearoyl-lipoteichoic acid synthesis (n=24), linked, glucose substituted | 24 UDP-glucose + Stearoyllipoteichoic acid (n=24), linked, unsubstituted → 24 UDP + Stearoyllipoteichoic acid (n=24), linked, glucose substituted | cytosol | 2.4.1.52 | - | -
stearoyl-lipoteichoic acid synthesis (n=24), linked, N-acetylglucosamine substituted | 24 UDP-N-acetylglucosamine + Stearoyllipoteichoic acid (n=24), linked, unsubstituted → 24 UDP + Stearoyllipoteichoic acid (n=24), linked, N-acetyl-D-glucosamine | cytosol | 2.7.8.- | - | -
isoheptadecanoyl-CDPdiacylglycerol:sn-glycerol-3-phosphate 3-phosphatidyltransferase | Glycerol-3-phosphate + CDP-1,2-diisoheptadecanoylglycerol → CMP + Diisoheptadecanoylphosphatidylglycerophosphate | cytosol | 2.7.8.5 | - | -
isoheptadecanoyl-Phosphatidylglycerophosphate phosphohydrolase | H2O + Diisoheptadecanoylphosphatidylglycerophosphate → Phosphate + H+ + Diisoheptadecanoylphosphatidylglycerol | cytosol | 3.1.3.27 | - | -
isoheptadecanoyl-cardiolipin synthase | 2 Diisoheptadecanoylphosphatidylglycerol → Glycerol + Isoheptadecanoylcardiolipin (B. subtilis) | cytosol | - | - | -
isoheptadecanoyl-glycerol-3-phosphate O-acyltransferase | Glycerol-3-phosphate + fa11coa → CoA + 1-isoheptadecanoyl-sn-glycerol 3-phosphate | cytosol | 2.3.1.15 | - | -
isoheptadecanoyl-1-acylglycerol-3-phosphate O-acyltransferase | fa11coa + 1-isoheptadecanoyl-sn-glycerol 3-phosphate → CoA + H+ + 1,2-diisoheptadecanoyl-sn-glycerol 3-phosphate | cytosol | 2.3.1.51 | - | -
isoheptadecanoyl-phosphatidate cytidylyltransferase | CTP + 1,2-diisoheptadecanoyl-sn-glycerol 3-phosphate ⇌ PPi + H+ + CDP-1,2-diisoheptadecanoylglycerol | cytosol | 2.7.7.41 | 1600_._23_._peg_._586 | -
isoheptadecanoyl-CDPdiacylglycerol-serine O-phosphatidyltransferase | L-Serine + CDP-1,2-diisoheptadecanoylglycerol → CMP + 2 H+ + Diisoheptadecanoylphosphatidylserine | cytosol | 2.7.8.8 | - | -
isoheptadecanoyl-phosphatidylserine decarboxylase | 2 H+ + Diisoheptadecanoylphosphatidylserine → CO2 + Diisoheptadecanoylphosphatidylethanolamine | cytosol | 4.1.1.65 | - | -
isoheptadecanoyl-phosphatidic acid phosphatase | H2O + 1,2-diisoheptadecanoyl-sn-glycerol 3-phosphate → Phosphate + H+ + 1,2-Diisoheptadecanoyl-sn-glycerol | cytosol | 3.1.3.4 | - | -
isoheptadecanoyl-UDP-glucosyltransferase (monoglucosyl) | UDP-glucose + 1,2-Diisoheptadecanoyl-sn-glycerol → UDP + Monoglucosyl-1,2 diisoheptadecanoylglycerol | cytosol | - | - | -
isoheptadecanoyl-UDP-glucosyltransferase (diglucosyl) | UDP-glucose + Monoglucosyl-1,2 diisoheptadecanoylglycerol → UDP + Diglucosyl-1,2 diisoheptadecanoylglycerol | cytosol | - | - | -
isoheptadecanoyl-lipoteichoic acid synthesis (n=24), linked, unsubstituted | 24 CDPglycerol + Diglucosyl-1,2 diisoheptadecanoylglycerol ⇌ 24 CMP + 24 H+ + Isoheptadecanoyllipoteichoic acid (n=24), linked, unsubstituted | cytosol | 2.7.8.12 | 1600_._23_._peg_._1120 | -
isoheptadecanoyl-lipoteichoic acid synthesis (n=24), unlinked, D-alanine substituted | 24 ATP + 24 D-Alanine + Isoheptadecanoyllipoteichoic acid (n=24), linked, unsubstituted → 24 PPi + 24 AMP + 48 H+ + Isoheptadecanoyllipoteichoic acid (n=24), linked, D-alanine substituted | cytosol | - | 1600_._23_._peg_._785 | -
isoheptadecanoyl-lipoteichoic acid synthesis (n=24), linked, N-acetylglucosamine substituted | 24 UDP-N-acetylglucosamine + Isoheptadecanoyllipoteichoic acid (n=24), linked, unsubstituted → 24 UDP + Isoheptadecanoyllipoteichoic acid (n=24), linked, N-acetyl-D-glucosamine | cytosol | 2.7.8.- | - | -
isoheptadecanoyl-lipoteichoic acid synthesis (n=24), linked, glucose substituted | 24 UDP-glucose + Isoheptadecanoyllipoteichoic acid (n=24), linked, unsubstituted → 24 UDP + Isoheptadecanoyllipoteichoic acid (n=24), linked, glucose substituted | cytosol | 2.4.1.52 | - | -
anteisoheptadecanoyl-phosphatidic acid phosphatase | H2O + 1,2-dianteisoheptadecanoyl-sn-glycerol 3-phosphate → Phosphate + H+ + 1,2-Dianteisoheptadecanoyl-sn-glycerol | cytosol | 3.1.3.4 | - | -
anteisoheptadecanoyl-UDP-glucosyltransferase (monoglucosyl) | UDP-glucose + 1,2-Dianteisoheptadecanoyl-sn-glycerol → UDP + Monoglucosyl-1,2 dianteisoheptadecanoylglycerol | cytosol | - | - | -
anteisoheptadecanoyl-UDP-glucosyltransferase (diglucosyl) | UDP-glucose + Monoglucosyl-1,2 dianteisoheptadecanoylglycerol → UDP + Diglucosyl-1,2 dianteisoheptadecanoylglycerol | cytosol | - | - | -
anteisoheptadecanoyl-lipoteichoic acid synthesis (n=24), linked, unsubstituted | 24 CDPglycerol + Diglucosyl-1,2 dianteisoheptadecanoylglycerol ⇌ 24 CMP + 24 H+ + Anteisoheptadecanoyllipoteichoic acid (n=24), linked, unsubstituted | cytosol | 2.7.8.12 | 1600_._23_._peg_._1120 | -
anteisoheptadecanoyl-lipoteichoic acid synthesis (n=24), unlinked, D-alanine substituted | 24 ATP + 24 D-Alanine + Anteisoheptadecanoyllipoteichoic acid (n=24), linked, unsubstituted → 24 PPi + 24 AMP + 48 H+ + Anteisoheptadecanoyllipoteichoic acid (n=24), linked, D-alanine substituted | cytosol | - | 1600_._23_._peg_._785 | -
anteisoheptadecanoyl-lipoteichoic acid synthesis (n=24), linked, N-acetylglucosamine substituted | 24 UDP-N-acetylglucosamine + Anteisoheptadecanoyllipoteichoic acid (n=24), linked, unsubstituted → 24 UDP + Anteisoheptadecanoyllipoteichoic acid (n=24), linked, N-acetyl-D-glucosamine | cytosol | 2.7.8.- | - | -
anteisoheptadecanoyl-lipoteichoic acid synthesis (n=24), linked, glucose substituted | 24 UDP-glucose + Anteisoheptadecanoyllipoteichoic acid (n=24), linked, unsubstituted → 24 UDP + Anteisoheptadecanoyllipoteichoic acid (n=24), linked, glucose substituted | cytosol | 2.4.1.52 | - | -
12-methyl-tetra-decanoyl-ACP:[acyl-carrier-protein] transferase | CoA + 2 H+ + 12-methyl-tetra-decanoyl-ACP ⇌ fa4coa + ACP | cytosol | 2.3.1.0 | 1600_._23_._peg_._1154 | -
12-methyl-tridecanoyl-ACP:[acyl-carrier-protein] transferase | CoA + 2 H+ + 12-methyl-tridecanoyl-ACP ⇌ fa1coa + ACP | cytosol | 2.3.1.0 | 1600_._23_._peg_._1154 | -
15-methyl-hexa-decanoyl-ACP:[acyl-carrier-protein] transferase | CoA + 2 H+ + 15-methyl-hexa-decanoyl-ACP ⇌ fa11coa + ACP | cytosol | 2.3.1.0 | 1600_._23_._peg_._1154 | -
14-methyl-pentadecanoyl-ACP:[acyl-carrier-protein] transferase | CoA + 2 H+ + 14-methyl-pentadecanoyl-ACP ⇌ fa6coa + ACP | cytosol | 2.3.1.0 | 1600_._23_._peg_._1154 | -
3-methylbutanoyl-CoA:[acyl-carrier-protein] transferase | Isovaleryl-CoA + ACP ⇌ CoA + H+ + isovaleryl-ACP | cytosol | 2.3.1.0 | 1600_._23_._peg_._1154 | -
3-methylbutanoyl-ACP:malonyl-[acyl-carrier-protein] C-acyltransferase (decarboxylating) | Malonyl-acyl-carrierprotein- + isovaleryl-ACP → CO2 + ACP + 5-methyl-3-oxo-hexanoyl-ACP | cytosol | 2.3.1.0 | 1600_._23_._peg_._1152 and 1600_._23_._peg_._1156 | -
5-methyl-3-oxo-hexanoyl-ACP:NADP+ oxidoreductase | NADPH + H+ + 5-methyl-3-oxo-hexanoyl-ACP → NADP + 5-methyl-3-hydroxy-hexanoyl-ACP | cytosol | 1.1.1.0 | - | -
5-methyl-3-hydroxy-hexanoyl-ACP hydro-lyase | 5-methyl-3-hydroxy-hexanoyl-ACP → H2O + 5-methyl-trans-hex-2-enoyl-ACP | cytosol | 4.2.1.0 | - | -
5-methyl-trans-hex-2-enoyl-ACP:NAD+ oxidoreductase (A-specific) | NADH + H+ + 5-methyl-trans-hex-2-enoyl-ACP → NAD + 5-methyl-hexanoyl-ACP | cytosol | 1.3.1.0 | 1600_._23_._peg_._1146 | -
5-methyl-hexanoyl-ACP:malonyl-[acyl-carrier-protein] C-acyltransferase (decarboxylating) | Malonyl-acyl-carrierprotein- + 5-methyl-hexanoyl-ACP → CO2 + ACP + 7-methyl-3-oxo-octanoyl-ACP | cytosol | 2.3.1.0 | 1600_._23_._peg_._1152 and 1600_._23_._peg_._1156 | -
7-methyl-3-oxo-octanoyl-ACP:NADP+ oxidoreductase | NADPH + H+ + 7-methyl-3-oxo-octanoyl-ACP → NADP + 7-methyl-3-hydroxy-octanoyl-ACP | cytosol | 1.1.1.0 | - | -
7-methyl-3-hydroxy-octanoyl-ACP hydro-lyase | 7-methyl-3-hydroxy-octanoyl-ACP → H2O + 7-methyl-trans-oct-2-enoyl-ACP | cytosol | 4.2.1.0 | - | -
7-methyl-trans-oct-2-enoyl-ACP:NAD+ oxidoreductase (A-specific) | NADH + H+ + 7-methyl-trans-oct-2-enoyl-ACP → NAD + 7-methyl-octanoyl-ACP | cytosol | 1.3.1.0 | 1600_._23_._peg_._1146 | -
7-methyl-octanoyl-ACP:malonyl-[acyl-carrier-protein] C-acyltransferase (decarboxylating) | Malonyl-acyl-carrierprotein- + 7-methyl-octanoyl-ACP → CO2 + ACP + 9-methyl-3-oxo-decanoyl-ACP | cytosol | 2.3.1.0 | 1600_._23_._peg_._1152 and 1600_._23_._peg_._1156 | -
9-methyl-3-oxo-decanoyl-ACP:NADP+ oxidoreductase | NADPH + H+ + 9-methyl-3-oxo-decanoyl-ACP → NADP + 9-methyl-3-hydroxy-decanoyl-ACP | cytosol | 1.1.1.0 | - | -
9-methyl-3-hydroxy-decanoyl-ACP hydro-lyase | 9-methyl-3-hydroxy-decanoyl-ACP → H2O + 9-methyl-trans-dec-2-enoyl-ACP | cytosol | 4.2.1.0 | - | -
9-methyl-trans-dec-2-enoyl-ACP:NAD+ oxidoreductase (A-specific) | NADH + H+ + 9-methyl-trans-dec-2-enoyl-ACP → NAD + 9-methyl-decanoyl-ACP | cytosol | 1.3.1.0 | 1600_._23_._peg_._1146 | -
9-methyl-decanoyl-ACP:malonyl-[acyl-carrier-protein] C-acyltransferase (decarboxylating) | Malonyl-acyl-carrierprotein- + 9-methyl-decanoyl-ACP → CO2 + ACP + 11-methyl-3-oxo-dodecanoyl-ACP | cytosol | 2.3.1.0 | 1600_._23_._peg_._1152 and 1600_._23_._peg_._1156 | -
11-methyl-3-oxo-dodecanoyl-ACP:NADP+ oxidoreductase | NADPH + H+ + 11-methyl-3-oxo-dodecanoyl-ACP → NADP + 11-methyl-3-hydroxy-dodecanoyl-ACP | cytosol | 1.1.1.0 | - | -
11-methyl-3-hydroxy-dodecanoyl-ACP hydro-lyase | 11-methyl-3-hydroxy-dodecanoyl-ACP → H2O + 11-methyl-trans-dodec-2-enoyl-ACP | cytosol | 4.2.1.0 | - | -
11-methyl-trans-dodec-2-enoyl-ACP:NAD+ oxidoreductase (A-specific) | NADH + H+ + 11-methyl-trans-dodec-2-enoyl-ACP → NAD + 11-methyl-dodecanoyl-ACP | cytosol | 1.3.1.0 | 1600_._23_._peg_._1146 | -
11-methyl-dodecanoyl-ACP:malonyl-[acyl-carrier-protein] C-acyltransferase (decarboxylating) | Malonyl-acyl-carrierprotein- + 11-methyl-dodecanoyl-ACP → CO2 + ACP + 13-methyl-3-oxo-tetra-decanoyl-ACP | cytosol | 2.3.1.0 | 1600_._23_._peg_._1152 and 1600_._23_._peg_._1156 | -
13-methyl-3-oxo-tetra-decanoyl-ACP:NADP+ oxidoreductase | NADPH + H+ + 13-methyl-3-oxo-tetra-decanoyl-ACP → NADP + 13-methyl-3-hydroxy-tetra-decanoyl-ACP | cytosol | 1.1.1.0 | - | -
13-methyl-3-hydroxy-tetra-decanoyl-ACP hydro-lyase | 13-methyl-3-hydroxy-tetra-decanoyl-ACP → H2O + 13-methyl-trans-tetra-dec-2-enoyl-ACP | cytosol | 4.2.1.0 | - | -
13-methyl-trans-tetra-dec-2-enoyl-ACP:NAD+ oxidoreductase (A-specific) | NADH + H+ + 13-methyl-trans-tetra-dec-2-enoyl-ACP → NAD + 13-methyl-tetra-decanoyl-ACP | cytosol | 1.3.1.0 | 1600_._23_._peg_._1146 | -
13-methyl-tetra-decanoyl-ACP:malonyl-[acyl-carrier-protein] C-acyltransferase (decarboxylating) | Malonyl-acyl-carrierprotein- + 13-methyl-tetra-decanoyl-ACP → CO2 + ACP + 15-methyl-3-oxo-hexa-decanoyl-ACP | cytosol | 2.3.1.0 | 1600_._23_._peg_._1152 and 1600_._23_._peg_._1156 | -
15-methyl-3-oxo-hexa-decanoyl-ACP:NADP+ oxidoreductase | NADPH + H+ + 15-methyl-3-oxo-hexa-decanoyl-ACP → NADP + 15-methyl-3-hydroxy-hexa-decanoyl-ACP | cytosol | 1.1.1.0 | - | -
15-methyl-3-hydroxy-hexa-decanoyl-ACP hydro-lyase | 15-methyl-3-hydroxy-hexa-decanoyl-ACP → H2O + 15-methyl-trans-hexa-dec-2-enoyl-ACP | cytosol | 4.2.1.0 | - | -
15-methyl-trans-hexa-dec-2-enoyl-ACP:NAD+ oxidoreductase (A-specific) | NADH + H+ + 15-methyl-trans-hexa-dec-2-enoyl-ACP → NAD + 15-methyl-hexa-decanoyl-ACP | cytosol | 1.3.1.0 | 1600_._23_._peg_._1146 | -
4-methyl-3-oxo-hexanoyl-ACP:NADP+ oxidoreductase | NADPH + H+ + 4-methyl-3-oxo-hexanoyl-ACP → NADP + 4-methyl-3-hydroxy-hexanoyl-ACP | cytosol | 1.1.1.0 | - | -
4-methyl-3-hydroxy-hexanoyl-ACP hydro-lyase | 4-methyl-3-hydroxy-hexanoyl-ACP → H2O + 4-methyl-trans-hex-2-enoyl-ACP | cytosol | 4.2.1.0 | - | -
4-methyl-trans-hex-2-enoyl-ACP:NAD+ oxidoreductase (A-specific) | NADH + H+ + 4-methyl-trans-hex-2-enoyl-ACP → NAD + 4-methyl-hexanoyl-ACP | cytosol | 1.3.1.0 | 1600_._23_._peg_._1146 | -
4-methyl-hexanoyl-ACP:malonyl-[acyl-carrier-protein] C-acyltransferase (decarboxylating) | Malonyl-acyl-carrierprotein- + 4-methyl-hexanoyl-ACP → CO2 + ACP + 6-methyl-3-oxo-octanoyl-ACP | cytosol | 2.3.1.0 | 1600_._23_._peg_._1152 and 1600_._23_._peg_._1156 | -